One subsystem of 1005999.13 (emmamglass/ProbioticsAndWomensHealth), a genome-scale metabolic model of Leminorella grimontii ATCC 33999 = DSM 5078: 55 reactions and 54 genes.
The model file names no subsystems; reactions are grouped by the subsystem or pathway that their identifiers have in BiGG, VMH, KEGG or MetaCyc, so a group may be only a fragment of its pathway.
Identifiers like lri:NCTC12151_00696 are KEGG genes, often of other species, which seem to stand in for this genome's matching genes.

reaction | equation | compartment | EC | gene rule | PMID
Cytidine-5'-Monophosphate Phosphoribohydrolase | CMP + H2O <=> Cytosine + alpha-D-Ribose 5-phosphate | cytosol | 3.2.2.10 | lri:NCTC12151_00696 | -
Cytidine:orthophosphate alpha-D-ribosyltransferase | Cytosine + Ribose 1-phosphate => Phosphate + Cytidine | cytosol | 2.4.2.2 | lri:NCTC12151_01879 | -
Cytidine Deaminase | Cytidine + H2O + H+ <=> Uridine + NH3 | cytosol | 3.5.4.5 | dau:Daud_2046 | -
Uridine:Phosphate Alpha-D-Ribosyltransferase | Phosphate + Uridine <=> Uracil + Ribose 1-phosphate | cytosol | 2.4.2.2, 2.4.2.3 | lri:NCTC12151_01879 | -
UMP diphosphorylase | Uracil + PRPP => PPi + H+ + UMP | cytosol | 2.4.2.9 | lri:NCTC12151_00969 | -
Ump Kinase | UMP + ATP + H+ <=> UDP + ADP | cytosol | 2.7.4.14, 2.7.4.22, 2.7.4.4 | lri:NCTC12151_01421 or lri:NCTC12151_00717 | -
Rxnqt-4150 | H2O + UMP => Phosphate + Uridine | cytosol | 3.1.3.5 | nmk:CHR53_23625 or bana:BARAN1_0251 or lri:NCTC12151_02064 or pfq:QQ39_05500 or acel:acsn021_34180 | -
deoxyuridine:orthophosphate 2-deoxy-D-ribosyltransferase | Phosphate + Deoxyuridine <=> Uracil + deoxyribose-1-phosphate | cytosol | 2.4.2.1, 2.4.2.23, 2.4.2.3 | apv:Apar_0977 | -
Thymidine:Phosphate Deoxy-Alpha-D-Ribosyltransferase | Phosphate + Thymidine <=> Thymine + deoxyribose-1-phosphate | cytosol | 2.4.2.2, 2.4.2.4 | lri:NCTC12151_01879 | -
5-Methylcytosine aminohydrolase | 5-Methylcytosine + H2O + H+ <=> Thymine + NH3 | cytosol | 3.5.4.1 | ecli:ECNIH5_19525 or sfa:Sfla_2548 | -
Cytosine aminohydrolase | H2O + H+ + Cytosine => NH3 + Uracil | cytosol | 3.5.4.1 | ecli:ECNIH5_19525 or sfa:Sfla_2548 | -
Cytidylate Kinase | ATP + CMP + H+ <=> CDP + ADP | cytosol | 2.7.4.14, 2.7.4.25 | lri:NCTC12151_01421 | -
2'-Deoxycytidine diphosphate:oxidized-thioredoxin 2'-oxidoreductase | CDP + trdrd <=> H2O + dCDP + trdox | cytosol | 1.17.4.1 | lri:NCTC12151_01295 or lri:NCTC12151_01294 or roc:HF520_04790 | -
Cytidylate Kinase | dCMP + ATP + H+ <=> dCDP + ADP | cytosol | 2.7.4.14, 2.7.4.25 | lri:NCTC12151_01421 | -
Dcdp Phosphotransferase | ATP + dCDP <=> dCTP + ADP | cytosol | 2.7.4.6 | lri:NCTC12151_00879 | -
Dctp Deaminase | H2O + H+ + dCTP <=> NH3 + dUTP | cytosol | 3.5.4.13 | lri:NCTC12151_01334 | -
Dutp Pyrophosphatase | dUTP + H2O => PPi + 2 H+ + dUMP | cytosol | 3.6.1.19, 3.6.1.23 | lri:NCTC12151_00135 or lri:NCTC12151_00513 or gct:GC56T3_0826 | -
ATP:dUMP phosphotransferase | dUMP + ATP + H+ <=> dUDP + ADP | cytosol | 2.7.4.4, 2.7.4.9 | lri:NCTC12151_01918 | -
2'-Deoxyuridine 5'-diphosphate:oxidized-thioredoxin | UDP + trdrd <=> H2O + dUDP + trdox | cytosol | 1.17.4.1 | lri:NCTC12151_01295 or lri:NCTC12151_01294 or roc:HF520_04790 | -
Dudp Phosphotransferase | ATP + dUDP <=> ADP + dUTP | cytosol | 2.7.4.6 | lri:NCTC12151_00879 | -
Thioredoxin Reductase (Nadph) | NADPH + H+ + trdox <=> NADP + trdrd | cytosol | 1.6.4.5, 1.8.1.9 | hlc:CHINAEXTREME10590 or elm:ELI_0642 or chy:CHY_0560 or ipo:Ilyop_2474 or mic:Mic7113_5042 or lri:NCTC12151_01393 or mste:MSTE_02679 | -
5'-Nucleotidase (Dump) | H2O + dUMP => Phosphate + Deoxyuridine | cytosol | 3.1.3.5 | nmk:CHR53_23625 or bana:BARAN1_0251 or lri:NCTC12151_02064 or pfq:QQ39_05500 or lri:NCTC12151_01240 or acel:acsn021_34180 | -
Deoxycytidine aminohydrolase | Deoxycytidine + H2O + H+ <=> Deoxyuridine + NH3 | cytosol | 3.5.4.14, 3.5.4.5 | dau:Daud_2046 | -
5,10-Methylenetetrahydrofolate:dUMP C-methyltransferase | 5-10-Methylenetetrahydrofolate + dUMP => dTMP + Dihydrofolate | cytosol | 2.1.1.45 | lri:NCTC12151_00668 | -
Thymidylate Kinase | dTMP + ATP + H+ <=> dTDP + ADP | cytosol | 2.7.4.12, 2.7.4.13, 2.7.4.9 | lri:NCTC12151_01918 | -
Dtdp Phosphotransferase | ATP + dTDP <=> TTP + ADP | cytosol | 2.7.4.6 | lri:NCTC12151_00879 | -
5'-nucleotidase (dTMP) | H2O + dTMP => Thymidine + Phosphate | cytosol | 3.1.3.35, 3.1.3.5 | nmk:CHR53_23625 or bana:BARAN1_0251 or lri:NCTC12151_02064 or pfq:QQ39_05500 or lri:NCTC12151_01240 or acel:acsn021_34180 | -
Dcmp Aminohydrolase | H2O + H+ + dCMP <=> NH3 + dUMP | cytosol | 3.5.4.12 | lri:NCTC12151_00457 | -
ATP:CDP phosphotransferase | ATP + CDP <=> ADP + CTP | cytosol | 2.7.4.6 | lri:NCTC12151_00879 | -
Ctp Diphosphohydrolase (Diphosphate-Forming) | CTP + H2O => PPi + CMP + 2 H+ | cytosol | 3.6.1.-, 3.6.1.65, 3.6.1.8 | lri:NCTC12151_02417 | -
CTP aminohydrolase | H2O + CTP + H+ <=> NH3 + UTP | cytosol | 3.5.4.13 | lri:NCTC12151_01334 | -
CTP synthase | H2O + ATP + L-Glutamine + UTP => ADP + Phosphate + L-Glutamate + CTP + 2 H+ | cytosol | 6.3.4.2 | hhm:BN341_18130 or lri:NCTC12151_02416 | -
Utp:Ammonia Ligase (Adp-Forming) | ATP + NH3 + UTP => ADP + Phosphate + CTP + 2 H+ | cytosol | 6.3.4.2 | hhm:BN341_18130 or lri:NCTC12151_02416 | -
Uridine triphosphate pyrophosphohydrolase | H2O + UTP => PPi + 2 H+ + UMP | cytosol | 3.6.1.19, 3.6.1.8 | lri:NCTC12151_02417 | -
ATP:UDP phosphotransferase | ATP + UDP <=> ADP + UTP | cytosol | 2.7.4.6 | lri:NCTC12151_00879 | -
5'-Nucleotidase (Dcmp) | H2O + dCMP => Phosphate + Deoxycytidine | cytosol | 3.1.3.-, 3.1.3.5 | nmk:CHR53_23625 or bana:BARAN1_0251 or lri:NCTC12151_02064 or pfq:QQ39_05500 or lri:NCTC12151_01240 or acel:acsn021_34180 | -
2',3'-Cyclic UMP 3'-nucleotidohydrolase | 2',3'-Cyclic UMP + H2O <=> 3'-UMP + H+ | cytosol | 3.1.4.16 | nmk:CHR53_23625 | -
3'-nucleotidase (3'-UMP) | H2O + 3'-UMP => Phosphate + Uridine | cytosol | 3.1.3.6 | nmk:CHR53_23625 | -
Cytidine-5'-Monophosphate Phosphohydrolase | H2O + CMP => Phosphate + Cytidine | cytosol | 3.1.3.5, 3.1.3.91 | nmk:CHR53_23625 or bana:BARAN1_0251 or lri:NCTC12151_02064 or pfq:QQ39_05500 or acel:acsn021_34180 | -
2',3'-Cyclic CMP 3'-nucleotidohydrolase | 2',3'-Cyclic CMP + H2O <=> 3'-CMP + H+ | cytosol | 3.1.4.16 | nmk:CHR53_23625 | -
3'-nucleotidase (3'-cMP) | H2O + 3'-CMP => Phosphate + Cytidine | cytosol | 3.1.3.6 | nmk:CHR53_23625 | -
CARBPSYN-RXN | H2O + 2 ATP + L-Glutamine + H2CO3 => 2 ADP + Phosphate + L-Glutamate + 2 H+ + Carbamoylphosphate | cytosol | 6.3.5.5 | lri:NCTC12151_02656 or lri:NCTC12151_02657 or haxi:HAALTHF_04080n | -
ASPCARBTRANS-RXN | L-Aspartate + Carbamoylphosphate => Phosphate + H+ + N-Carbamoyl-L-aspartate | cytosol | 2.1.3.2 | prag:EKN56_04035 | -
Dihydroorotase | N-Carbamoyl-L-aspartate + H+ <=> S-Dihydroorotate + H2O | cytosol | 3.5.2.3 | lri:NCTC12151_01659 or rca:Rcas_0916 or lri:NCTC12151_00952 or lri:NCTC12151_00713 | -
(S)-Dihydroorotate:Nad+ Oxidoreductase | NAD + S-Dihydroorotate <=> Orotate + NADH + H+ | cytosol | 1.3.1.14, 1.3.3.2 | mfv:Mfer_1154 or metc:MTCT_1105 or mcj:MCON_2335 | -
OPRT | Orotidylic acid + PPi + H+ <=> PRPP + Orotate | cytosol | 2.4.2.10 | lri:NCTC12151_00093 | -
(S)-dihydroorotate:quinone oxidoreductase | S-Dihydroorotate + Chinone <=> Orotate + Quinol | cytosol | 1.3.5.2 | lri:NCTC12151_01443 | -
Beta-ureidopropionase | 3-Ureidopropanoate + H2O + 2 H+ => beta-Alanine + CO2 + NH3 | cytosol | 3.5.1.6 | rbn:RBXJA2T_00395 or lri:NCTC12151_01642 | -
3-Ureidoisobutyrate amidohydrolase | 3-Ureidoisobutyrate + H2O + 2 H+ => L-3-Amino-isobutyrate + CO2 + NH3 | cytosol | 3.5.1.6 | rbn:RBXJA2T_00395 or lri:NCTC12151_01642 | -
Udpglucose Pyrophosphohydrolase | H2O + UDP-glucose => 2 H+ + Glucose-1-phosphate + UMP | cytosol | 3.6.1.45, 3.6.1.8, 3.6.1.9 | lri:NCTC12151_02417 | -
(Z)-3-ureidoacrylate-peracid amidohydrolase | (2Z)-3-(carbamoylamino)prop-2-eneperoxoic acid + H2O <=> (2Z)-3-aminoprop-2-eneperoxoic acid + H+ + Carbamate | cytosol | 3.5.1.-, 3.5.1.110 | aes:C2U30_08165 | -
Ureidoacrylate Amidohydrolase | (2Z)-3-(carbamoylamino)prop-2-enoate + H2O => (2Z)-3-aminoprop-2-enoate + H+ + Carbamate | cytosol | 3.5.1.110 | aes:C2U30_08165 | -
ODCase | H+ + Orotidylic acid => CO2 + UMP | cytosol | 4.1.1.23 | lri:NCTC12151_01676 | -
Atp:2'-Deoxy-5-Hydroxymethylcytidine-5'-Diphosphate Phosphotransferase | 2'-Deoxy-5-hydroxymethylcytidine-5'-diphosphate + ATP <=> 2'-Deoxy-5-hydroxymethylcytidine-5'-triphosphate + ADP | cytosol | 2.7.4.6 | lri:NCTC12151_00879 | -
3-Hydroxypropionate:Nadp+ Oxidoreductase | Hydracrylic acid + NADP <=> NADPH + H+ + 3-Oxopropanoate | cytosol | 1.1.1.-, 1.1.1.298 | lri:NCTC12151_01847 | -

Subsystem: Pyrimidine metabolism